# Peroxisome - Streptococcus agalactiae CNCTC 10/84
KEGG pathway sagn04146
Organism: Streptococcus agalactiae CNCTC 10/84 (Prokaryotes > Bacteria > Bacilli > Streptococcus)
The steps and any description are KEGG's general ones. This genome's genes are matched to them by orthology.
Class: Cellular Processes > Transport and catabolism

Peroxisomes are essential organelles that play a key role in redox signalling and lipid homeostasis. They contribute to many crucial metabolic processes such as fatty acid oxidation, biosynthesis of ether lipids and free radical detoxification. The biogenesis of peroxisomes starts with the early peroxins PEX3, PEX16 and PEX19 and proceeds via several steps. The import of membrane proteins into peroxisomes needs PEX19 for recognition, targeting and insertion via docking at PEX3. Matrix proteins in the cytosol are recognized by peroxisomal targeting signals (PTS) and transported to the docking complex at the peroxisomal membrane. Peroxisomes' deficiencies lead to severe and often fatal inherited peroxisomal disorders (PD). PDs are usually classified in two groups. The first group is disorders of peroxisome biogenesis which include Zellweger syndrome, and the second group is single peroxisomal enzyme deficiencies.

Genes:
* mvk (W903_1339): mevalonate kinase [K00869; EC 2.7.1.36]
* sodA (W903_0880): superoxide dismutase [K04564; EC 1.15.1.1]
